Sulfur metabolism in Listeria monocytogenes serotype 1/2a str. 04-5457
Subsystem of 1196181.4 (emmamglass/PATHGENN), a genome-scale metabolic model of Listeria monocytogenes serotype 1/2a str. 04-5457. It holds 3 reactions and 6 genes.
The model file names no subsystems; reactions are grouped by the subsystem or pathway that their identifiers have in BiGG, VMH, KEGG or MetaCyc, so a group may be only a fragment of its pathway.
Gene identifiers with a prefix, such as lmo:lmo2351, appear to be sequence matches in KEGG and can belong to other species.

1. alkanesulfonate, reduced-FMN:oxygen oxidoreductase, EC 1.14.14.5
   Alkanesulfonate + O2 + FMNH2 ⇌ H2O + FMN + Sulfite + RCHO  (cytosol)
   Genes: lmo:lmo2351 or bbt:BBta_4737 or pam:PANA_1376

2. thiosulfate:cyanide sulfurtranserase, EC 2.8.1.1
   HCN + H2S2O3 ⇌ Thiocyanate + H+ + Sulfite  (cytosol)
   Genes: ksd:KS2013_81

3. 3'-Phospho-5'-Adenylyl Sulfate 3'-Phosphohydrolase, EC 3.1.3.7
   3-phosphoadenylylsulfate + H2O → Phosphate + APS  (cytosol)
   Genes: lmo:lmo1575 or mrb:Mrub_0480

Genes: lmo:lmo2351, bbt:BBta_4737, pam:PANA_1376, lmo:lmo1575, mrb:Mrub_0480, ksd:KS2013_81